One subsystem of 1_base (AuReMe/MeneVal), a genome-scale metabolic model of an organism or community that the file does not name: 3 reactions and 3 genes.

reaction | equation | compartment | EC | gene rule | PMID
luteolin triglucoronide β-glucuronidase | luteolin 7-O-[β-D-glucosyluronate-(1,2)-β-D-glucosiduronate]-4'-O-β-D-glucosiduronate + H2O -> luteolin 7-O-β-D-diglucuronide + β-D-glucuronate | cytosol | - | c2009 | -
luteolin-7-O-diglucuronide peroxidase | 2 luteolin 7-O-β-D-diglucuronide + hydrogen peroxide -> 2 a radical of luteolin-7-O-diglucuronide + 2 H2O | cytosol | - | (c4900) or (c3008) | -
luteolin monoglucuronide β-glucuronidase | luteolin 7-O-β-D-glucuronide + H2O -> luteolin + β-D-glucuronate + H+ | cytosol | - | c2009 | -

Genes: c4900, c3008, c2009

Subsystem: luteolin triglucuronide degradation